A KEGG organism pathway
Organism: Acidipropionibacterium jensenii (Prokaryotes > Bacteria > Actinomycetota > Acidipropionibacterium)
The steps and any description are KEGG's general ones. This genome's genes are matched to them by orthology.
Only part of this genome's gene assignments is listed here. (part 5 of 6)

## Further reactions
Guanine <=> GMP. GMP + Diphosphate <=> Guanine + 5-Phospho-alpha-D-ribose 1-diphosphate (R01229, EC 2.4.2.8). Catalysed by hypoxanthine phosphoribosyltransferase: hpt (C0Z10_01915).
Xanthine <=> Xanthosine 5'-phosphate. Xanthosine 5'-phosphate + Diphosphate <=> Xanthine + 5-Phospho-alpha-D-ribose 1-diphosphate (R02142, EC 2.4.2.8). Catalysed by hypoxanthine phosphoribosyltransferase: hpt.
Xanthosine 5'-phosphate <=> Xanthosine. Xanthosine 5'-phosphate + H2O <=> Xanthosine + Orthophosphate (R02719, EC 3.1.3.5). Catalysed by 5'-nucleotidase: C0Z10_02655.
Xanthosine <=> Xanthine. Xanthosine + Orthophosphate <=> Xanthine + alpha-D-Ribose 1-phosphate (R02297, EC 2.4.2.1). Catalysed by purine-nucleoside phosphorylase: C0Z10_03690.
dGTP <=> dGMP. dGTP + H2O <=> dGMP + Diphosphate (R01855, EC 3.6.1.-). Catalysed by XTP/dITP diphosphohydrolase: C0Z10_03900.
dGTP <=> Deoxyguanosine. dGTP + H2O <=> Deoxyguanosine + Triphosphate (R01856, EC 3.1.5.1). Catalysed by dGTPase: C0Z10_07485.
Deoxyguanosine <=> dGMP. dGMP + H2O <=> Deoxyguanosine + Orthophosphate (R01968, EC 3.1.3.5). Catalysed by 5'-nucleotidase: C0Z10_02655.
Deoxyguanosine <=> Guanine. Deoxyguanosine + Orthophosphate <=> Guanine + 2-Deoxy-D-ribose 1-phosphate (R01969, EC 2.4.2.1). Catalysed by purine-nucleoside phosphorylase: C0Z10_03690.
Dihydrofolate <=> Folate. Dihydrofolate + NAD+ <=> Folate + NADH + H+ (R02235, EC 1.5.1.3). Catalysed by dihydrofolate reductase: C0Z10_03910.
Folate <=> Tetrahydrofolate. Tetrahydrofolate + 2 NAD+ <=> Folate + 2 NADH + 2 H+ (R00937, EC 1.5.1.3). Catalysed by dihydrofolate reductase: C0Z10_03910.
Tetrahydrofolate <=> 10-Formyltetrahydrofolate. 10-Formyltetrahydrofolate + H2O <=> Formate + Tetrahydrofolate (R00944, EC 3.5.1.10). Catalysed by formyltetrahydrofolate deformylase: purU (C0Z10_03620).
Folinic acid <=> 5,10-Methenyltetrahydrofolate. ATP + Folinic acid + H+ <=> ADP + Orthophosphate + 5,10-Methenyltetrahydrofolate (R02301, EC 6.3.3.2). Catalysed by 5-formyltetrahydrofolate cyclo-ligase: C0Z10_09995.
Tetrahydrofolate <=> 10-Formyltetrahydrofolate. L-Methionyl-tRNA + 10-Formyltetrahydrofolate <=> Tetrahydrofolate + N-Formylmethionyl-tRNA (R03940, EC 2.1.2.9). Catalysed by methionyl-tRNA formyltransferase: C0Z10_06505.
Tetrahydrofolate <=> 5,10-Methenyltetrahydrofolate. 5'-Phosphoribosylglycinamide + 5,10-Methenyltetrahydrofolate + H2O <=> 5'-Phosphoribosyl-N-formylglycinamide + Tetrahydrofolate (R04326, EC 2.1.2.2). Catalysed by phosphoribosylglycinamide formyltransferase 1: C0Z10_03585.
Folate <=> Tetrahydrofolate. Tetrahydrofolate + 2 NADP+ <=> Folate + 2 NADPH + 2 H+ (R00940, EC 1.5.1.3). Catalysed by dihydrofolate reductase: C0Z10_03910.
Dihydrofolate <=> Folate. Dihydrofolate + NADP+ <=> Folate + NADPH + H+ (R02236, EC 1.5.1.3). Catalysed by dihydrofolate reductase: C0Z10_03910.
Thiosulfate <=> Sulfite. Thiosulfate + Cyanide ion <=> Sulfite + Thiocyanate (R01931, EC 2.8.1.1). Catalysed by thiosulfate/3-mercaptopyruvate sulfurtransferase: C0Z10_11870.
Adenylyl sulfate <=> P1,P4-Bis(5'-adenosyl)tetraphosphate. Adenylyl sulfate + ATP <=> Sulfate + P1,P4-Bis(5'-adenosyl)tetraphosphate (R01618, EC 2.7.7.53). Catalysed by ATP adenylyltransferase: C0Z10_05920.
Adenosine <=> Adenine. Adenosine + Orthophosphate <=> Adenine + alpha-D-Ribose 1-phosphate (R01561, EC 2.4.2.1). Catalysed by purine-nucleoside phosphorylase: C0Z10_03690; purine-nucleoside/S-methyl-5'-thioadenosine phosphorylase / adenosine deaminase: C0Z10_08445.
AMP <=> Adenine. AMP + Diphosphate <=> Adenine + 5-Phospho-alpha-D-ribose 1-diphosphate (R00190, EC 2.4.2.7). Catalysed by adenine phosphoribosyltransferase: C0Z10_06700.
P1,P4-Bis(5'-adenosyl)tetraphosphate <=> ADP. ADP + ATP <=> Orthophosphate + P1,P4-Bis(5'-adenosyl)tetraphosphate (R00126, EC 2.7.7.53). Catalysed by ATP adenylyltransferase: C0Z10_05920.
dATP <=> dADP. dATP + Pyruvate <=> dADP + Phosphoenolpyruvate (R01138, EC 2.7.1.40). Catalysed by pyruvate kinase: pyk.
dADP <=> dAMP. ATP + dAMP <=> ADP + dADP (R01547, EC 2.7.4.3). Catalysed by adenylate kinase: C0Z10_03180.
dAMP <=> Deoxyadenosine. dAMP + H2O <=> Deoxyadenosine + Orthophosphate (R02088, EC 3.1.3.5). Catalysed by 5'-nucleotidase: C0Z10_02655.
Deoxyadenosine <=> Deoxyinosine. Deoxyadenosine + H2O <=> Deoxyinosine + Ammonia (R02556, EC 3.5.4.4). Catalysed by adenosine deaminase: C0Z10_13230.
Deoxyadenosine <=> Adenine. Deoxyadenosine + Orthophosphate <=> Adenine + 2-Deoxy-D-ribose 1-phosphate (R02557, EC 2.4.2.1). Catalysed by purine-nucleoside phosphorylase: C0Z10_03690.
Cob(I)yrinate a,c diamide <=> Adenosyl cobyrinate a,c diamide. Cob(I)yrinate a,c diamide + ATP <=> Adenosyl cobyrinate a,c diamide + Triphosphate (R05220, EC 2.5.1.17). Catalysed by cob(I)alamin adenosyltransferase: C0Z10_01400, C0Z10_05865; cob(I)alamin adenosyltransferase: cobO.
1-(5'-Phosphoribosyl)-5-amino-4-imidazolecarboxamide <=> 5-Amino-4-imidazolecarboxyamide. 1-(5'-Phosphoribosyl)-5-amino-4-imidazolecarboxamide + Diphosphate <=> 5-Amino-4-imidazolecarboxyamide + 5-Phospho-alpha-D-ribose 1-diphosphate (R04378, EC 2.4.2.7). Catalysed by adenine phosphoribosyltransferase: C0Z10_06700.
Hypoxanthine <=> Adenine. Adenine + H2O <=> Hypoxanthine + Ammonia (R01244, EC 3.5.4.2). Catalysed by adenine deaminase: add (C0Z10_03465).
Hypoxanthine <=> Deoxyinosine. Deoxyinosine + Orthophosphate <=> Hypoxanthine + 2-Deoxy-D-ribose 1-phosphate (R02748, EC 2.4.2.1). Catalysed by purine-nucleoside phosphorylase: C0Z10_03690.
IMP <=> Hypoxanthine. IMP + Diphosphate <=> Hypoxanthine + 5-Phospho-alpha-D-ribose 1-diphosphate (R01132, EC 2.4.2.8). Catalysed by hypoxanthine phosphoribosyltransferase: hpt.
IMP <=> GMP. IMP + Ammonia + NADP+ <=> GMP + NADPH + H+ (R01134, EC 1.7.1.7). Catalysed by GMP reductase: C0Z10_08760.
Dimethylallyl diphosphate <=> tRNA containing 6-isopentenyladenosine. Dimethylallyl diphosphate + tRNA adenine <=> Diphosphate + tRNA containing 6-isopentenyladenosine (R01122, EC 2.5.1.75). Catalysed by tRNA dimethylallyltransferase: C0Z10_07195.
3-Methyl-2-oxobutanoic acid <=> [Dihydrolipoyllysine-residue (2-methylpropanoyl)transferase] S-(2-methylpropanoyl)dihydrolipoyllysine. 3-Methyl-2-oxobutanoic acid + Enzyme N6-(lipoyl)lysine <=> [Dihydrolipoyllysine-residue (2-methylpropanoyl)transferase] S-(2-methylpropanoyl)dihydrolipoyllysine + CO2 (R01701, EC 1.2.4.4). Catalysed by 2-oxoisovalerate dehydrogenase E1 component subunit alpha: C0Z10_01030; 2-oxoisovalerate dehydrogenase E1 component subunit beta: C0Z10_01035.
2-Oxobutanoate <=> 2-(alpha-Hydroxypropyl)thiamine diphosphate. 2-Oxobutanoate + Thiamin diphosphate <=> 2-(alpha-Hydroxypropyl)thiamine diphosphate + CO2 (R10996, EC 1.2.4.4). Catalysed by 2-oxoisovalerate dehydrogenase E1 component subunit alpha: C0Z10_01030; 2-oxoisovalerate dehydrogenase E1 component subunit beta: C0Z10_01035.
2-(alpha-Hydroxypropyl)thiamine diphosphate <=> Enzyme N6-(S-propyldihydrolipoyl)lysine. 2-(alpha-Hydroxypropyl)thiamine diphosphate + Enzyme N6-(lipoyl)lysine <=> Enzyme N6-(S-propyldihydrolipoyl)lysine + Thiamin diphosphate (R10997, EC 1.2.4.4). Catalysed by 2-oxoisovalerate dehydrogenase E1 component subunit alpha: C0Z10_01030; 2-oxoisovalerate dehydrogenase E1 component subunit beta: C0Z10_01035.
(S)-3-Methyl-2-oxopentanoic acid <=> [Dihydrolipoyllysine-residue (2-methylpropanoyl)transferase] S-(2-methylbutanoyl)dihydrolipoyllysine. (S)-3-Methyl-2-oxopentanoic acid + Enzyme N6-(lipoyl)lysine <=> [Dihydrolipoyllysine-residue (2-methylpropanoyl)transferase] S-(2-methylbutanoyl)dihydrolipoyllysine + CO2 (R04225, EC 1.2.4.4). Catalysed by 2-oxoisovalerate dehydrogenase E1 component subunit alpha: C0Z10_01030; 2-oxoisovalerate dehydrogenase E1 component subunit beta: C0Z10_01035.
(S)-2-Methylbutanoyl-CoA <=> [Dihydrolipoyllysine-residue (2-methylpropanoyl)transferase] S-(2-methylbutanoyl)dihydrolipoyllysine. (S)-2-Methylbutanoyl-CoA + Enzyme N6-(dihydrolipoyl)lysine <=> CoA + [Dihydrolipoyllysine-residue (2-methylpropanoyl)transferase] S-(2-methylbutanoyl)dihydrolipoyllysine (R03174, EC 2.3.1.168). Catalysed by 2-oxoisovalerate dehydrogenase E2 component (dihydrolipoyl transacylase): C0Z10_01040.
D-Fructose <=> D-Fructose 6-phosphate. ATP + D-Fructose <=> ADP + D-Fructose 6-phosphate (R00760, EC 2.7.1.4). Catalysed by fructokinase: C0Z10_13120.
D-Fructose 1-phosphate <=> Glycerone phosphate. D-Fructose 1-phosphate <=> Glycerone phosphate + D-Glyceraldehyde (R02568, EC 4.1.2.13). Catalysed by fructose-bisphosphate aldolase, class I: C0Z10_00605, C0Z10_10625; fructose-bisphosphate aldolase, class II: C0Z10_10465.
D-Mannose <=> D-Mannose 6-phosphate. Protein N(pi)-phospho-L-histidine + D-Mannose <=> Protein histidine + D-Mannose 6-phosphate (R02630, EC 2.7.1.191). Catalysed by mannose PTS system EIIA component: C0Z10_00270, C0Z10_00275.
alpha-D-Glucose <=> beta-D-Glucose (R01602, EC 5.1.3.3). Catalysed by aldose 1-epimerase: C0Z10_07210.
beta-D-Glucose <=> beta-D-Glucose 6-phosphate. ATP + beta-D-Glucose <=> ADP + beta-D-Glucose 6-phosphate (R01600, EC 2.7.1.2). Catalysed by glucokinase: C0Z10_08680.
beta-D-Glucose <=> beta-D-Glucose 6-phosphate. Polyphosphate + beta-D-Glucose <=> Polyphosphate + beta-D-Glucose 6-phosphate (R02187, EC 2.7.1.63). Catalysed by polyphosphate glucokinase: C0Z10_10960.
CTP <=> CMP. CTP + H2O <=> CMP + Diphosphate (R00515, EC 3.6.1.-). Catalysed by nucleoside triphosphate pyrophosphatase: C0Z10_03730.
CMP <=> Cytidine. CMP + H2O <=> Cytidine + Orthophosphate (R00511, EC 3.1.3.5). Catalysed by 5'-nucleotidase: C0Z10_02655.
Cytidine <=> Uridine. Cytidine + H2O <=> Uridine + Ammonia (R01878, EC 3.5.4.5). Catalysed by cytidine deaminase: C0Z10_03660.
CMP <=> Cytidine. ATP + Cytidine <=> ADP + CMP (R00513, EC 2.7.1.48). Catalysed by uridine kinase: C0Z10_03675.
CMP <=> Cytidine. UTP + Cytidine <=> UDP + CMP (R00516). Catalysed by uridine kinase: C0Z10_03675.
CMP <=> Cytidine. GTP + Cytidine <=> GDP + CMP (R00517, EC 2.7.1.48). Catalysed by uridine kinase: C0Z10_03675.
CMP <=> Cytidine. dATP + Cytidine <=> dADP + CMP (R01548). Catalysed by uridine kinase: C0Z10_03675.
CMP <=> Cytidine. dGTP + Cytidine <=> dGDP + CMP (R02091). Catalysed by uridine kinase: C0Z10_03675.
CMP <=> Cytidine. dCTP + Cytidine <=> dCDP + CMP (R02371). Catalysed by uridine kinase: C0Z10_03675.
CMP <=> Cytidine. dUTP + Cytidine <=> dUDP + CMP (R02372). Catalysed by uridine kinase: C0Z10_03675.
CDP <=> CMP. ATP + CMP <=> ADP + CDP (R00512, EC 2.7.4.25). Catalysed by CMP/dCMP kinase: cmk (C0Z10_06455).
dCTP <=> dUTP. dCTP + H2O <=> dUTP + Ammonia (R02325, EC 3.5.4.13). Catalysed by dCTP deaminase: C0Z10_07160.
dUDP <=> dUMP. ATP + dUMP <=> ADP + dUDP (R02098, EC 2.7.4.9). Catalysed by dTMP kinase: tmk.
dUMP <=> dCMP. dCMP + H2O <=> dUMP + Ammonia (R01663, EC 3.5.4.12). Catalysed by dCMP deaminase: C0Z10_02685.
L-Serine <=> Dehydroalanine. L-Serine <=> Dehydroalanine + H2O (R00590, EC 4.3.1.17). Catalysed by L-serine dehydratase: C0Z10_10270.
L-Serine <=> 5,10-Methylenetetrahydromethanopterin. L-Serine + 5,6,7,8-Tetrahydromethanopterin <=> 5,10-Methylenetetrahydromethanopterin + Glycine + H2O (R09099, EC 2.1.2.1). Catalysed by glycine hydroxymethyltransferase: C0Z10_10315.
Chitobiose <=> N-Acetyl-D-glucosamine. Chitobiose + H2O <=> 2 N-Acetyl-D-glucosamine (R00022, EC 3.2.1.52). Catalysed by beta-N-acetylhexosaminidase: C0Z10_06010, C0Z10_08245; hexosaminidase: C0Z10_07115.
Uroporphyrinogen I <=> Coproporphyrinogen I. Uroporphyrinogen I <=> Coproporphyrinogen I + 4 CO2 (R04972, EC 4.1.1.37). Catalysed by uroporphyrinogen decarboxylase: C0Z10_02080.
Heme <=> Heme O. Heme + H2O + trans,trans-Farnesyl diphosphate <=> Heme O + Diphosphate (R07411, EC 2.5.1.141). Catalysed by heme o synthase: C0Z10_04420.
Heme O <=> Heme A. Heme O + H2O + 2 Acceptor <=> Heme A + 2 Reduced acceptor (R07412, EC 1.17.99.9). Catalysed by heme a synthase: C0Z10_04430, C0Z10_08980.
Hydroxyproline <=> L-1-Pyrroline-3-hydroxy-5-carboxylate. Hydroxyproline + NAD+ <=> L-1-Pyrroline-3-hydroxy-5-carboxylate + NADH + H+ (R03291, EC 1.5.1.2). Catalysed by pyrroline-5-carboxylate reductase: proC.
Hydroxyproline <=> L-1-Pyrroline-3-hydroxy-5-carboxylate. Hydroxyproline + NADP+ <=> L-1-Pyrroline-3-hydroxy-5-carboxylate + NADPH + H+ (R03293, EC 1.5.1.2). Catalysed by pyrroline-5-carboxylate reductase: proC.
alpha-D-Ribose 1-phosphate <=> D-Ribose 5-phosphate (R01057, EC 5.4.2.2). Catalysed by phosphoglucomutase: C0Z10_06955.
UMP <=> UTP. UTP + H2O <=> UMP + Diphosphate (R00662, EC 3.6.1.-). Catalysed by nucleoside triphosphate pyrophosphatase: C0Z10_03730.
UMP <=> Uridine. UMP + H2O <=> Uridine + Orthophosphate (R00963, EC 3.1.3.5). Catalysed by 5'-nucleotidase: C0Z10_02655.
UMP <=> Uracil. UMP + Diphosphate <=> Uracil + 5-Phospho-alpha-D-ribose 1-diphosphate (R00966, EC 2.4.2.9). Catalysed by uracil phosphoribosyltransferase: C0Z10_01175; pyrimidine operon attenuation protein / uracil phosphoribosyltransferase: C0Z10_07300.
UMP <=> Uridine. UTP + Uridine <=> UDP + UMP (R00967). Catalysed by uridine kinase: C0Z10_03675.
UMP <=> Uridine. GTP + Uridine <=> GDP + UMP (R00968, EC 2.7.1.48). Catalysed by uridine kinase: C0Z10_03675.
UMP <=> Uridine. ITP + Uridine <=> IDP + UMP (R00970). Catalysed by uridine kinase: C0Z10_03675.
UMP <=> Uridine. dGTP + Uridine <=> dGDP + UMP (R01880). Catalysed by uridine kinase: C0Z10_03675.
UMP <=> Uridine. dTTP + Uridine <=> dTDP + UMP (R02097). Catalysed by uridine kinase: C0Z10_03675.
UMP <=> Uridine. dCTP + Uridine <=> dCDP + UMP (R02327). Catalysed by uridine kinase: C0Z10_03675.
UMP <=> Uridine. dUTP + Uridine <=> dUDP + UMP (R02332). Catalysed by uridine kinase: C0Z10_03675.
Thiamin diphosphate <=> Thiamin monophosphate. Thiamin diphosphate + H2O <=> Thiamin monophosphate + Orthophosphate (R00615, EC 3.6.1.-). Catalysed by ribosome biogenesis GTPase / thiamine phosphate phosphatase: rsgA.
Thiamin diphosphate <=> Thiamin triphosphate. Thiamin diphosphate + ADP <=> Thiamin triphosphate + AMP (R11319, EC 2.7.4.3). Catalysed by adenylate kinase: C0Z10_03180.
myo-Inositol <=> 2,4,6/3,5-Pentahydroxycyclohexanone. myo-Inositol + NAD+ <=> 2,4,6/3,5-Pentahydroxycyclohexanone + NADH + H+ (R01183, EC 1.1.1.18). Catalysed by myo-inositol 2-dehydrogenase / D-chiro-inositol 1-dehydrogenase: iolG (C0Z10_10030), C0Z10_10910, C0Z10_10930.
2,4,6/3,5-Pentahydroxycyclohexanone <=> 3D-3,5/4-Trihydroxycyclohexane-1,2-dione. 2,4,6/3,5-Pentahydroxycyclohexanone <=> 3D-3,5/4-Trihydroxycyclohexane-1,2-dione + H2O (R02782, EC 4.2.1.44). Catalysed by inosose dehydratase: C0Z10_10170, C0Z10_10925, iolE (C0Z10_13415).
3D-3,5/4-Trihydroxycyclohexane-1,2-dione <=> 5-Deoxy-D-glucuronate. 3D-3,5/4-Trihydroxycyclohexane-1,2-dione + H2O <=> 5-Deoxy-D-glucuronate (R08603, EC 3.7.1.22). Catalysed by 3D-(3,5/4)-trihydroxycyclohexane-1,2-dione acylhydrolase (decyclizing): iolD (C0Z10_10055), iolD (C0Z10_10895).
5-Deoxy-D-glucuronate <=> 2-Deoxy-5-keto-D-gluconic acid (R08503, EC 5.3.1.30). Catalysed by 5-deoxy-glucuronate isomerase: iolB (C0Z10_10060), iolB (C0Z10_10935).
1-Phosphatidyl-D-myo-inositol <=> Phosphatidyl-myo-inositol monomannoside. GDP-D-mannose + 1-Phosphatidyl-D-myo-inositol <=> GDP + Phosphatidyl-myo-inositol monomannoside (R12038, EC 2.4.1.345). Catalysed by phosphatidyl-myo-inositol alpha-mannosyltransferase: C0Z10_05935.
Phosphatidyl-myo-inositol monomannoside <=> Triacylated phosphatidyl-myo-inositol monomannoside. Acyl-CoA + Phosphatidyl-myo-inositol monomannoside <=> CoA + Triacylated phosphatidyl-myo-inositol monomannoside (R12039, EC 2.3.1.265). Catalysed by phosphatidylinositol dimannoside acyltransferase: C0Z10_05930.
Phosphatidyl-myo-inositol dimannoside <=> Triacylated phosphatidyl-myo-inositol dimannoside. Acyl-CoA + Phosphatidyl-myo-inositol dimannoside <=> CoA + Triacylated phosphatidyl-myo-inositol dimannoside (R12042, EC 2.3.1.265). Catalysed by phosphatidylinositol dimannoside acyltransferase: C0Z10_05930.
2-Polyprenyl-6-methoxy-1,4-benzoquinone <=> 2-Polyprenyl-3-methyl-6-methoxy-1,4-benzoquinone. 2-Polyprenyl-6-methoxy-1,4-benzoquinone + S-Adenosyl-L-methionine <=> 2-Polyprenyl-3-methyl-6-methoxy-1,4-benzoquinone + S-Adenosyl-L-homocysteine (R08774). Catalysed by demethylmenaquinone methyltransferase / 2-methoxy-6-polyprenyl-1,4-benzoquinol methylase: C0Z10_02730.
Links Ubiquinol and Ubiquinone. 2 Ubiquinol + Oxygen + 4 H+ <=> 2 Ubiquinone + 2 H2O + 4 H+ (R11325, EC 7.1.1.7). Catalysed by cytochrome bd ubiquinol oxidase subunit I: C0Z10_11715; cytochrome bd ubiquinol oxidase subunit II: cydB (C0Z10_11720).
meso-2,6-Diaminoheptanedioate <=> UDP-N-acetylmuramoyl-L-alanyl-gamma-D-glutamyl-meso-2,6-diaminopimelate. ATP + UDP-N-acetylmuramoyl-L-alanyl-D-glutamate + meso-2,6-Diaminoheptanedioate <=> ADP + Orthophosphate + UDP-N-acetylmuramoyl-L-alanyl-gamma-D-glutamyl-meso-2,6-diaminopimelate (R02788, EC 6.3.2.13). Catalysed by UDP-N-acetylmuramoyl-L-alanyl-D-glutamate--2,6-diaminopimelate ligase: C0Z10_08490.
UDP-N-acetylmuramoyl-L-alanyl-gamma-D-glutamyl-meso-2,6-diaminopimelate <=> UDP-N-acetylmuramoyl-L-alanyl-D-glutamyl-6-carboxy-L-lysyl-D-alanyl-D-alanine. ATP + UDP-N-acetylmuramoyl-L-alanyl-gamma-D-glutamyl-meso-2,6-diaminopimelate + D-Alanyl-D-alanine <=> ADP + Orthophosphate + UDP-N-acetylmuramoyl-L-alanyl-D-glutamyl-6-carboxy-L-lysyl-D-alanyl-D-alanine (R04617, EC 6.3.2.10). Catalysed by UDP-N-acetylmuramoyl-tripeptide--D-alanyl-D-alanine ligase: C0Z10_08485.
UDP-N-acetylmuramoyl-L-alanyl-D-glutamyl-6-carboxy-L-lysyl-D-alanyl-D-alanine <=> Undecaprenyl-diphospho-N-acetylmuramoyl-L-alanyl-D-glutamyl-meso-2,6-diaminopimeloyl-D-alanyl-D-alanine. UDP-N-acetylmuramoyl-L-alanyl-D-glutamyl-6-carboxy-L-lysyl-D-alanyl-D-alanine + di-trans,poly-cis-Undecaprenyl phosphate <=> UMP + Undecaprenyl-diphospho-N-acetylmuramoyl-L-alanyl-D-glutamyl-meso-2,6-diaminopimeloyl-D-alanyl-D-alanine (R05630, EC 2.7.8.13). Catalysed by phospho-N-acetylmuramoyl-pentapeptide-transferase: C0Z10_08480.
Undecaprenyl-diphospho-N-acetylmuramoyl-L-alanyl-D-glutamyl-meso-2,6-diaminopimeloyl-D-alanyl-D-alanine <=> Undecaprenyl-diphospho-N-acetylmuramoyl-(N-acetylglucosamine)-L-alanyl-D-glutamyl-meso-2,6-diaminopimeloyl-D-alanyl-D-alanine. Undecaprenyl-diphospho-N-acetylmuramoyl-L-alanyl-D-glutamyl-meso-2,6-diaminopimeloyl-D-alanyl-D-alanine + UDP-N-acetyl-alpha-D-glucosamine <=> Undecaprenyl-diphospho-N-acetylmuramoyl-(N-acetylglucosamine)-L-alanyl-D-glutamyl-meso-2,6-diaminopimeloyl-D-alanyl-D-alanine + UDP (R05032, EC 2.4.1.227). Catalysed by UDP-N-acetylglucosamine--N-acetylmuramyl-(pentapeptide) pyrophosphoryl-undecaprenol N-acetylglucosamine transferase: murG (C0Z10_08465).
Sucrose <=> D-Glucose + D-Fructose. Sucrose + H2O <=> D-Fructose + D-Glucose (R00801, EC 3.2.1.20, 3.2.1.26). Catalysed by alpha-glucosidase: C0Z10_00890; beta-fructofuranosidase: C0Z10_06960.
alpha,alpha-Trehalose <=> D-Glucose. alpha,alpha-Trehalose + Orthophosphate <=> D-Glucose + beta-D-Glucose 1-phosphate (R02727, EC 2.4.1.64). Catalysed by alpha,alpha-trehalose phosphorylase: C0Z10_00950, C0Z10_06940.
UDP-glucose <=> alpha,alpha'-Trehalose 6-phosphate. UDP-glucose + alpha-D-Glucose 6-phosphate <=> UDP + alpha,alpha'-Trehalose 6-phosphate (R02737, EC 2.4.1.15). Catalysed by trehalose 6-phosphate synthase: C0Z10_07450.
alpha,alpha'-Trehalose 6-phosphate <=> alpha,alpha-Trehalose. alpha,alpha'-Trehalose 6-phosphate + H2O <=> alpha,alpha-Trehalose + Orthophosphate (R02778, EC 3.1.3.12). Catalysed by trehalose 6-phosphate phosphatase: otsB (C0Z10_07445).
Cellobiose <=> D-Glucose. Cellobiose + H2O <=> 2 D-Glucose (R00306, EC 3.2.1.21). Catalysed by beta-glucosidase: C0Z10_05545; beta-glucosidase: C0Z10_01085.
Cellodextrin <=> Cellobiose. Cellodextrin + (n-2) H2O <=> (n-2) D-Glucose + Cellobiose (R02887, EC 3.2.1.21). Catalysed by beta-glucosidase: C0Z10_05545; beta-glucosidase: C0Z10_01085.
beta-D-Glucoside <=> D-Glucose. beta-D-Glucoside + H2O <=> D-Glucose + ROH (R03527, EC 3.2.1.21). Catalysed by beta-glucosidase: C0Z10_05545; beta-glucosidase: C0Z10_01085.
O-Succinyl-L-homoserine <=> 2-Oxobutanoate. O-Succinyl-L-homoserine + H2O <=> 2-Oxobutanoate + Succinate + Ammonia (R00999, EC 2.5.1.48). Catalysed by cystathionine gamma-synthase: C0Z10_10290.
O-Succinyl-L-homoserine <=> L-Homocysteine. O-Succinyl-L-homoserine + Hydrogen sulfide <=> L-Homocysteine + Succinate (R01288, EC 2.5.1.48). Catalysed by cystathionine gamma-synthase: C0Z10_10290.
(Indol-3-yl)acetamide <=> Indole-3-acetate. (Indol-3-yl)acetamide + H2O <=> Indole-3-acetate + Ammonia (R03096, EC 3.5.1.4). Catalysed by amidase: C0Z10_10830.
3-Hydroxyanthranilate <=> Cinnavalininate. 2 3-Hydroxyanthranilate + 4 Oxygen <=> Cinnavalininate + 2 Superoxide + 2 Hydrogen peroxide + 2 H+ (R02670, EC 1.11.1.6). Catalysed by catalase: C0Z10_02045.
Nicotinate D-ribonucleotide <=> Nicotinate. Nicotinate D-ribonucleotide + Diphosphate + ADP + Orthophosphate <=> Nicotinate + 5-Phospho-alpha-D-ribose 1-diphosphate + ATP + H2O + H+ (R01724, EC 6.3.4.21). Catalysed by nicotinate phosphoribosyltransferase: C0Z10_03860.
Nicotinate <=> Nicotinamide. Nicotinamide + H2O <=> Nicotinate + Ammonia (R01268, EC 3.5.1.19). Catalysed by nicotinamidase/pyrazinamidase: C0Z10_09360.
Nicotinate D-ribonucleotide <=> Deamino-NAD+. Deamino-NAD+ + H2O <=> AMP + Nicotinate D-ribonucleotide (R03004, EC 3.6.1.22). Catalysed by NAD+ diphosphatase: C0Z10_05495.
Nicotinate D-ribonucleotide <=> Nicotinate D-ribonucleoside. Nicotinate D-ribonucleotide + H2O <=> Nicotinate D-ribonucleoside + Orthophosphate (R03346, EC 3.1.3.5). Catalysed by 5'-nucleotidase: C0Z10_02655.
Nicotinate D-ribonucleoside <=> Nicotinate. Nicotinate D-ribonucleoside + Orthophosphate <=> Nicotinate + alpha-D-Ribose 1-phosphate + H+ (R02295, EC 2.4.2.1). Catalysed by purine-nucleoside phosphorylase: C0Z10_03690.
NAD+ <=> NADP+. ATP + NAD+ <=> ADP + NADP+ (R00104, EC 2.7.1.23). Catalysed by NAD+ kinase: C0Z10_05090.
NAD+ <=> Nicotinamide. NAD+ + Histone N6-acetyl-L-lysine + H2O <=> Nicotinamide + Histone-L-lysine + O-Acetyl-ADP-ribose + H+ (R10633, EC 2.3.1.286). Catalysed by NAD-dependent protein deacetylase/lipoamidase: C0Z10_01520.
NAD+ <=> Nicotinamide. NAD+ + Protein N6-acetyl-L-lysine + H2O <=> Nicotinamide + Protein lysine + O-Acetyl-ADP-ribose + H+ (R10634, EC 2.3.1.286). Catalysed by NAD-dependent protein deacetylase/lipoamidase: C0Z10_01520.
NAD+ <=> NADP+. NADPH + NAD+ + H+ <=> NADP+ + NADH + H+ (R13176, EC 7.1.1.1). Catalysed by proton-translocating NAD(P)+ transhydrogenase subunit alpha: C0Z10_09095; proton-translocating NAD(P)+ transhydrogenase subunit beta: pntB (C0Z10_09090).
dGDP <=> dGTP. dGTP + Pyruvate <=> dGDP + Phosphoenolpyruvate (R01858, EC 2.7.1.40). Catalysed by pyruvate kinase: pyk.
dGDP <=> dGMP. ATP + dGMP <=> ADP + dGDP (R02090, EC 2.7.4.8). Catalysed by guanylate kinase: C0Z10_06545.
dCDP <=> dCMP. ATP + dCMP <=> ADP + dCDP (R01665, EC 2.7.4.25). Catalysed by CMP/dCMP kinase: cmk.
Links Enzyme N6-(lipoyl)lysine + 4-Methyl-2-oxopentanoate and [Dihydrolipoyllysine-residue (2-methylpropanoyl)transferase] S-(3-methylbutanoyl)dihydrolipoyllysine. 4-Methyl-2-oxopentanoate + Enzyme N6-(lipoyl)lysine <=> [Dihydrolipoyllysine-residue (2-methylpropanoyl)transferase] S-(3-methylbutanoyl)dihydrolipoyllysine + CO2 (R01702, EC 1.2.4.4). Catalysed by 2-oxoisovalerate dehydrogenase E1 component subunit alpha: C0Z10_01030; 2-oxoisovalerate dehydrogenase E1 component subunit beta: C0Z10_01035.
L-Alanine <=> Pyruvate. L-Alanine + NAD+ + H2O <=> Pyruvate + Ammonia + NADH + H+ (R00396, EC 1.4.1.1). Catalysed by alanine dehydrogenase: ald (C0Z10_12490).
L-Alanine <=> D-Alanine (R00401, EC 5.1.1.1). Catalysed by alanine racemase: alr (C0Z10_01050).
L-Citrulline <=> L-Arginine. L-Arginine + H2O <=> L-Citrulline + Ammonia (R00552, EC 3.5.3.6). Catalysed by arginine deiminase: C0Z10_03720, C0Z10_04215.
4-Guanidinobutanamide <=> 4-Guanidinobutanoate. 4-Guanidinobutanamide + H2O <=> 4-Guanidinobutanoate + Ammonia (R03180, EC 3.5.1.4). Catalysed by amidase: C0Z10_10830.
Indole <=> L-Tryptophan. L-Serine + Indole <=> L-Tryptophan + H2O (R00674, EC 4.2.1.20). Catalysed by tryptophan synthase alpha chain: C0Z10_06800; tryptophan synthase beta chain: trpB.
Pyridoxamine phosphate <=> Pyridoxamine. ATP + Pyridoxamine <=> ADP + Pyridoxamine phosphate (R02493, EC 2.7.1.35). Catalysed by pyridoxine kinase: C0Z10_03710, C0Z10_06080.
D-Gluconic acid <=> 6-Phospho-D-gluconate. ATP + D-Gluconic acid <=> ADP + 6-Phospho-D-gluconate (R01737, EC 2.7.1.12). Catalysed by gluconokinase: C0Z10_08575.
O-Phospho-L-serine <=> L-Cysteine. O-Phospho-L-serine + Hydrogen sulfide <=> L-Cysteine + Orthophosphate (R07274, EC 2.5.1.47). Catalysed by cysteine synthase: cysK.
Tryptamine <=> Indole-3-acetaldehyde. Tryptamine + H2O + Oxygen <=> Indole-3-acetaldehyde + Ammonia + Hydrogen peroxide (R02173, EC 1.4.3.4). Catalysed by monoamine oxidase: C0Z10_01790.
Thymine <=> Thymidine. Thymidine + Orthophosphate <=> Thymine + 2-Deoxy-D-ribose 1-phosphate (R01570, EC 2.4.2.4). Catalysed by thymidine phosphorylase: C0Z10_05220.
dTTP <=> dTMP. dTTP + H2O <=> dTMP + Diphosphate (R11323, EC 3.6.1.-). Catalysed by nucleoside triphosphate pyrophosphatase: C0Z10_03730.
Thymidine <=> dTMP. dTMP + H2O <=> Thymidine + Orthophosphate (R01569, EC 3.1.3.5). Catalysed by 5'-nucleotidase: C0Z10_02655.
Biotin <=> Biotinyl-5'-AMP. ATP + Biotin <=> Diphosphate + Biotinyl-5'-AMP (R01074, EC 6.3.4.15). Catalysed by BirA family transcriptional regulator, biotin operon repressor / biotin---[acetyl-CoA-carboxylase] ligase: C0Z10_03745.
Biotinyl-5'-AMP <=> Holo-[carboxylase]. Biotinyl-5'-AMP + Apo-[carboxylase] <=> AMP + Holo-[carboxylase] (R05145, EC 6.3.4.15). Catalysed by BirA family transcriptional regulator, biotin operon repressor / biotin---[acetyl-CoA-carboxylase] ligase: C0Z10_03745.
(S)-Allantoin <=> (R)(-)-Allantoin (R03925, EC 5.1.99.3). Catalysed by allantoin racemase: C0Z10_11600.
Allantoate <=> (S)-Ureidoglycine. Allantoate + H2O <=> (S)-Ureidoglycine + Ammonia + CO2 (R02423, EC 3.5.3.9). Catalysed by allantoate deiminase: C0Z10_11620.
HCO3- <=> CO2. HCO3- + H+ <=> CO2 + H2O (R10092, EC 4.2.1.1). Catalysed by carbonic anhydrase: C0Z10_07085.
(S)-Ureidoglycine <=> Glycine. (S)-Ureidoglycine + Glyoxylate <=> Glycine + Oxalureate (R10908, EC 2.6.1.112). Catalysed by (S)-ureidoglycine---glyoxylate transaminase: C0Z10_11615.
ADP-glucose <=> alpha-Maltose 1-phosphate. ADP-glucose + D-Glucose 1-phosphate <=> ADP + alpha-Maltose 1-phosphate (R11530, EC 2.4.1.342). Catalysed by alpha-maltose-1-phosphate synthase: C0Z10_09030.
alpha-Maltose 1-phosphate <=> Amylose. alpha-Maltose 1-phosphate + Amylose(n) <=> Orthophosphate + Amylose(n+2) (R09994, EC 2.4.99.16). Catalysed by starch synthase (maltosyl-transferring): C0Z10_06920.
Starch <=> Dextrin. Starch <=> Dextrin + Maltose (R02112, EC 3.2.1.133). Catalysed by cyclomaltodextrinase / maltogenic alpha-amylase / neopullulanase: C0Z10_08030.
Cyclomaltodextrin <=> Maltodextrin. Cyclomaltodextrin + H2O <=> Maltodextrin (R03122, EC 3.2.1.54). Catalysed by cyclomaltodextrinase / maltogenic alpha-amylase / neopullulanase: C0Z10_08030.
Maltodextrin <=> Maltose. Maltodextrin + H2O <=> Maltose (R11262, EC 3.2.1.133). Catalysed by cyclomaltodextrinase / maltogenic alpha-amylase / neopullulanase: C0Z10_08030.
Maltose <=> D-Glucose. Maltose + H2O <=> 2 D-Glucose (R00028, EC 3.2.1.20). Catalysed by alpha-glucosidase: C0Z10_00890.
Maltose <=> D-Glucose. Amylose + n D-Glucose <=> n Maltose (R05196, EC 2.4.1.25). Catalysed by 4-alpha-glucanotransferase: malQ.
Maltose <=> alpha-Maltose 1-phosphate. ATP + Maltose <=> ADP + alpha-Maltose 1-phosphate (R09945, EC 2.7.1.175). Catalysed by maltokinase: C0Z10_06925.
Tetrahydrobiopterin <=> 7,8-Dihydrobiopterin. Tetrahydrobiopterin + NADP+ <=> 7,8-Dihydrobiopterin + NADPH + H+ (R11765, EC 1.5.1.3). Catalysed by dihydrofolate reductase: C0Z10_03910.
Naringenin 7-O-beta-D-glucoside <=> Naringin. Naringin + H2O <=> Naringenin 7-O-beta-D-glucoside + beta-L-Rhamnose (R13064, EC 3.2.1.40). Catalysed by alpha-L-rhamnosidase: C0Z10_11505.
Naringenin <=> Naringenin 7-O-beta-D-glucoside. Naringenin 7-O-beta-D-glucoside + H2O <=> Naringenin + beta-D-Glucose (R13081, EC 3.2.1.21). Catalysed by beta-glucosidase: C0Z10_05545; beta-glucosidase: C0Z10_01085.
Tyramine <=> 4-Hydroxyphenylacetaldehyde. Tyramine + H2O + Oxygen <=> 4-Hydroxyphenylacetaldehyde + Ammonia + Hydrogen peroxide (R02382, EC 1.4.3.4). Catalysed by monoamine oxidase: C0Z10_01790.
(S)-4-Hydroxymandelonitrile <=> Dhurrin. Dhurrin + H2O <=> (S)-4-Hydroxymandelonitrile + beta-D-Glucose (R10035, EC 3.2.1.21). Catalysed by beta-glucosidase: C0Z10_05545; beta-glucosidase: C0Z10_01085.
L-Ribulose 5-phosphate <=> L-Ribulose. ATP + L-Ribulose <=> ADP + L-Ribulose 5-phosphate (R02439, EC 2.7.1.16). Catalysed by L-ribulokinase: C0Z10_09130.

This pathway is Metabolic pathways - Acidipropionibacterium jensenii.
KEGG pathway aji01100
